One subsystem of GCF_009874095.1 (pascalaldo/bigg_models_data), a genome-scale metabolic model of an organism or community that the file does not name: 26 reactions and 46 genes.
The model file names no subsystems; reactions are grouped by the subsystem or pathway that their identifiers have in BiGG, VMH, KEGG or MetaCyc, so a group may be only a fragment of its pathway.

1. Acetaldehyde reversible transport
   Acetaldehyde [extracellular space] <-> Acetaldehyde [cytosol]
   Genes: none (spontaneous)

2. N-acetyl-D-mannosamine transport via PTS
   N-Acetyl-D-mannosamine [extracellular space] + Phosphoenolpyruvate [cytosol] -> N-Acetyl-D-mannosamine 6-phosphate [cytosol] + Pyruvate [cytosol]
   Genes: CLOINNGCF_009874095_10935 or (CLOINNGCF_009874095_08875 and CLOINNGCF_009874095_14200)

3. N-acetylneuraminate proton symport
   N-Acetylneuraminate [extracellular space] + H+ [extracellular space] -> N-Acetylneuraminate [cytosol] + H+ [cytosol]
   Genes: CLOINNGCF_009874095_20645

4. L alanine reversible transport via proton symport
   L-Alanine [extracellular space] + H+ [extracellular space] -> L-Alanine [cytosol] + H+ [cytosol]
   Genes: CLOINNGCF_009874095_02655 or CLOINNGCF_009874095_21000

5. Alanine-Sodium symporter
   L-Alanine [extracellular space] + Sodium [extracellular space] -> L-Alanine [cytosol] + Sodium [cytosol]
   Genes: CLOINNGCF_009874095_02655 or CLOINNGCF_009874095_21000

6. Benzoate transport (diffusion)
   Benzoate [extracellular space] <-> Benzoate [cytosol]
   Genes: none (spontaneous)

7. CO2 transporter via diffusion
   CO2 [extracellular space] <-> CO2 [cytosol]
   Genes: none (spontaneous)

8. Deoxycytidine transport in via proton symport
   Deoxycytidine [extracellular space] + H+ [extracellular space] -> Deoxycytidine [cytosol] + H+ [cytosol]

9. Deoxyribose transport via ABC system
   ATP [cytosol] + Deoxyribose [extracellular space] + H2O [cytosol] -> ADP [cytosol] + Deoxyribose [cytosol] + H+ [cytosol] + Phosphate [cytosol]
   Genes: CLOINNGCF_009874095_03490 and CLOINNGCF_009874095_09505

10. Iron  II  transport
   Fe2+ [extracellular space] -> Fe2+ [cytosol]
   Genes: CLOINNGCF_009874095_02640 or CLOINNGCF_009874095_06365 or CLOINNGCF_009874095_06935 or CLOINNGCF_009874095_10965 or CLOINNGCF_009874095_10970 or CLOINNGCF_009874095_10975 or CLOINNGCF_009874095_16115 or CLOINNGCF_009874095_21780 or CLOINNGCF_009874095_21785

11. Fructose transport via PEP:Pyr PTS (f6p generating)
   D-Fructose [extracellular space] + Phosphoenolpyruvate [cytosol] -> D-Fructose 6-phosphate [cytosol] + Pyruvate [cytosol]
   Genes: CLOINNGCF_009874095_13145 or (CLOINNGCF_009874095_03410 and CLOINNGCF_009874095_03415) or (CLOINNGCF_009874095_12575 and CLOINNGCF_009874095_12580) or (CLOINNGCF_009874095_04390 and CLOINNGCF_009874095_05300 and CLOINNGCF_009874095_12700) or (CLOINNGCF_009874095_06405 and CLOINNGCF_009874095_14080 and CLOINNGCF_009874095_14085) or (CLOINNGCF_009874095_07535 and CLOINNGCF_009874095_11565 and CLOINNGCF_009874095_13615 and CLOINNGCF_009874095_17830) or (CLOINNGCF_009874095_11665 and CLOINNGCF_009874095_14375 and CLOINNGCF_009874095_17245 and CLOINNGCF_009874095_18315) or (CLOINNGCF_009874095_22060 and CLOINNGCF_009874095_22065 and CLOINNGCF_009874095_22070 and CLOINNGCF_009874095_22080)

12. Glycine reversible transport via proton symport
   Glycine [extracellular space] + H+ [extracellular space] -> Glycine [cytosol] + H+ [cytosol]
   Genes: CLOINNGCF_009874095_02655

13. Guanine transport
   Guanine [extracellular space] <-> Guanine [cytosol]
   Genes: CLOINNGCF_009874095_02930

14. Guanine reversible transport via proton symport
   Guanine [extracellular space] + H+ [extracellular space] -> Guanine [cytosol] + H+ [cytosol]
   Genes: CLOINNGCF_009874095_18975

15. H2O transport via diffusion
   H2O [extracellular space] <-> H2O [cytosol]
   Genes: none (spontaneous)

16. Hypoxanthine reversible transport via proton symport
   H+ [extracellular space] + Hypoxanthine [extracellular space] -> H+ [cytosol] + Hypoxanthine [cytosol]
   Genes: CLOINNGCF_009874095_18975

17. Potassium reversible transport  via proton symport
   H+ [extracellular space] + Potassium [extracellular space] -> H+ [cytosol] + Potassium [cytosol]
   Genes: CLOINNGCF_009874095_19565

18. Maltose transport in via proton symport
   H+ [extracellular space] + Maltose [extracellular space] -> H+ [cytosol] + Maltose [cytosol]
   Genes: CLOINNGCF_009874095_20645

19. D mannose transport in via proton symport
   H+ [extracellular space] + D-Mannose [extracellular space] -> H+ [cytosol] + D-Mannose [cytosol]
   Genes: CLOINNGCF_009874095_20645

20. Ammonia reversible transport
   Ammonium [extracellular space] <-> Ammonium [cytosol]
   Genes: CLOINNGCF_009874095_09695

21. Heme transport
   Protoheme [extracellular space] <-> Protoheme [cytosol]
   Genes: CLOINNGCF_009874095_03650

22. Spermidine transport in via proton antiport
   H+ [extracellular space] + Spermidine [cytosol] -> H+ [cytosol] + Spermidine [extracellular space]
   Genes: CLOINNGCF_009874095_10905

23. Sucrose transport in via proton symport
   H+ [extracellular space] + Sucrose [extracellular space] -> H+ [cytosol] + Sucrose [cytosol]
   Genes: CLOINNGCF_009874095_20645

24. Thymine reversible transport via facilated diffusion
   Thymine [extracellular space] <-> Thymine [cytosol]
   Genes: CLOINNGCF_009874095_02930

25. Uracil transport via facilated diffusion
   Uracil [extracellular space] <-> Uracil [cytosol]
   Genes: CLOINNGCF_009874095_02930

Boundary reactions, cytosol, both ways: D-Aspartate.

Subsystem: Transport, extracellular